# C5-Branched dibasic acid metabolism - Vibrio coralliilyticus OCN014
KEGG pathway vct00660
Organism: Vibrio coralliilyticus OCN014 (Prokaryotes > Bacteria > other Gammaproteobacteria > Vibrio)
Derived from the reference map by orthology, which does not show that the pathway is active here.
Only part of this genome's gene assignments is listed here.
Class: Metabolism > Carbohydrate metabolism

Reactions:
(R)-2-Methylmalate <=> 2-Methylmaleate. (R)-2-Methylmalate <=> 2-Methylmaleate + H2O (R03896, EC 4.2.1.35). Catalysed by 3-isopropylmalate/(R)-2-methylmalate dehydratase small subunit: leuD (JV59_37105).
2-Methylmaleate <=> D-erythro-3-Methylmalate. 2-Methylmaleate + H2O <=> D-erythro-3-Methylmalate (R03898, EC 4.2.1.35). Catalysed by 3-isopropylmalate/(R)-2-methylmalate dehydratase small subunit: leuD.
D-erythro-3-Methylmalate <=> 2-Oxobutanoate. 2-Oxobutanoate + CO2 + NADH + H+ <=> D-erythro-3-Methylmalate + NAD+ (R00994, EC 1.1.1.85). Catalysed by 3-isopropylmalate dehydrogenase: JV59_37095.
Pyruvate => (S)-2-Acetolactate. (S)-2-Acetolactate + CO2 <=> 2 Pyruvate (R00226, EC 2.2.1.6). Catalysed by acetolactate synthase I/II/III large subunit: JV59_16530, JV59_39150; acetolactate synthase I/III small subunit: ilvH (JV59_37055).
(S)-2-Acetolactate => (R)-Acetoin. (S)-2-Acetolactate <=> (R)-Acetoin + CO2 (R02948, EC 4.1.1.5). Catalysed by acetolactate decarboxylase: JV59_25845.
Itaconate <=> Itaconyl-CoA. ATP + Itaconate + CoA <=> ADP + Orthophosphate + Itaconyl-CoA (R02404, EC 6.2.1.5). Catalysed by succinyl-CoA synthetase alpha subunit: JV59_35480; succinyl-CoA synthetase beta subunit: sucC (JV59_35485).
